Model Exported from COBRA Toolbox (emilpaulitz/PCM): glycerophospholipid metabolism
Organism: an organism or community that the file does not name
4 reactions.

1. phospholipase D (PLD_h1), EC 3.1.4.4
   H2O, water [cytosol] + [GP0101] PC(16:0/18:2(9Z,12Z)) [outerChloroplastEnvelopeMembrane] + 0.446751 prot_standard [chloroplast] → H+, proton [cytosol] + Choline [cytosol] + [GP1001] PA(16:0/18:2(9Z,12Z)), eukaryotic [outerChloroplastEnvelopeMembrane]

2. phospholipase D (PLD_h2), EC 3.1.4.4
   H2O, water [cytosol] + [GP0101] PC(18:2(9Z,12Z)/18:2(9Z,12Z)) [outerChloroplastEnvelopeMembrane] + 0.446751 prot_standard [chloroplast] → H+, proton [cytosol] + Choline [cytosol] + [GP1001] PA(18:2(9Z,12Z)/18:2(9Z,12Z)) [outerChloroplastEnvelopeMembrane]

3. sn-Glycerol-3-phosphate:NAD+ 2-oxidoreductase (R00842), EC 1.1.1.8
   NADH + H+, proton + glycerone phosphate + 0.446751 prot_standard → sn-Glycerol 3-phosphate + NAD+  (chloroplast)

4. sn-glycerol-3-phosphate:NADP+ 2-oxidoreductase (R00844), EC 1.1.1.94
   NADP+ + sn-Glycerol 3-phosphate + 0.446751 prot_standard → NADPH + H+, proton + glycerone phosphate  (chloroplast)
   Note: Evidence and GPR from Uniprot or BRENDA